One subsystem of ArabidopsisCoreModel (antoniofranky/COCOA.jl), a genome-scale metabolic model of an organism or community that the file does not name: 4 reactions and 9 genes.

1. ATP sulfurylase, EC 2.7.7.4
   ATP + Sulfate → Diphosphate + Adenosine 5-phosphosulfate  (chloroplast)
   Genes: APS1 or APS2 or APS3 or APS4

2. APS reductase, EC 1.8.4.9
   Adenosine 5-phosphosulfate + 2 Glutathione → H+ + Adenosine 5-phosphate + Sulfite + Glutathione disulfide  (chloroplast)
   Genes: APR1 or APR2 or APR3

3. GSSG reductase, EC 1.8.1.7
   H+ + NADPH + Glutathione disulfide → NADP+ + 2 Glutathione  (chloroplast)
   Genes: EMB2360

4. SO3 reductase, EC 1.8.7.1
   7 H+ + 3 Reduced ferredoxin + Sulfite → 3 H2O + 3 Oxidized ferredoxin + Hydrogen sulfide  (chloroplast)
   Genes: SIR

Genes: APS1, APS2, APS3, APS4, APR1, APR2, APR3, EMB2360, SIR

Subsystem: sulfur assimilation